One subsystem of AGORA2 Campylobacter jejuni subsp jejuni CG8421, a genome-scale metabolic model of Campylobacter jejuni subsp jejuni CG8421, version 2.01: 6 reactions and 10 genes.

1. GTP:alpha-D-glucose-1-phosphate guanylyltransferase
   D-Glucose 1-phosphate + GTP + H+ → GDP-glucose + Diphosphate  (cytosol)
   Genes: CJ8421_RS03975 or WP_002860776.1

2. CDP-3,6-dideoxy-D-glucose 2-epimerase
   CDP-3,6-dideoxy-D-glucose ⇌ CDP-3,6-dideoxy-D-mannose  (cytosol)
   Genes: CJ8421_RS06595 or WP_002832445.1

3. ADP:glucose-1-phosphate adenylyltransferase
   ADP + D-Glucose 1-phosphate + H+ ⇌ ADP alpha-D-glucoside(2-) + phosphate  (cytosol)
   Genes: WP_002860066.1

4. Glucose-1-Phosphate Thymidylyltransferase, EC 2.7.7.24
   dTTP + D-Glucose 1-phosphate + H+ → dTDP-glucose(2-) + Diphosphate  (cytosol)
   Genes: WP_032592508.1 or CJ8421_RS05635

5. DTDPglucose 4, 6-Dehydratase, EC 4.2.1.46
   dTDP-glucose(2-) → dTDP-4-dehydro-6-deoxy-alpha-D-glucose(2-) + H2O  (cytosol)
   Genes: WP_002860226.1 or CJ8421_RS05640

6. UDP-4-amino-4-deoxy-L-arabinose--oxoglutarate aminotransferase
   L-glutamate + UDP-4-ketopentose ⇌ 2-Oxoglutarate + UDP-4-amino-4-deoxy-L-arabinose  (cytosol)
   Genes: WP_002860485.1

Genes: CJ8421_RS03975, WP_002860776.1, CJ8421_RS06595, WP_002832445.1, WP_002860066.1, WP_032592508.1, CJ8421_RS05635, WP_002860485.1, WP_002860226.1, CJ8421_RS05640

Subsystem: Nucleotide sugar metabolism